Lactobacillus ruminis S23 (Tjmoutinho/Lactobacillus): Reactions with no subsystem (part 3 of 3)
Organism: Ligilactobacillus ruminis S23
346 reactions and 212 genes.

238. rxn03282 (rxn03282_c), EC 1.1.1.1
   NAD + 5beta-Cholestane-3alpha,7alpha,26-triol ⇌ NADH + H+ + 3alpha,7alpha-Dihydroxy-5beta-cholestan-26-al  (cytosol)
   Genes: 1402207_._4_._peg_._1086 or 1402207_._4_._peg_._1355 or 1402207_._4_._peg_._1640 or 1402207_._4_._peg_._1762 or 1402207_._4_._peg_._1801

239. Isomaltose 6-alpha-D-glucanohydrolase (rxn01259_c), EC 3.2.1.10
   H2O + Brachiose → 2 D-Glucose  (cytosol)
   Genes: 1402207_._4_._peg_._482 or 1402207_._4_._peg_._982

240. RNA transcription (rxn13784_c)
   → RNA transcription  (cytosol)
   Genes: 1402207_._4_._peg_._1067 and 1402207_._4_._peg_._1196 and 1402207_._4_._peg_._1198 and 1402207_._4_._peg_._1595 and 1402207_._4_._peg_._1596 and 1402207_._4_._peg_._1825 and 1402207_._4_._peg_._43 and 1402207_._4_._peg_._674 and 1402207_._4_._peg_._853

241. Lysophospholipase L1 (2-acylglycerophosphotidate, n-C14:1) (periplasm) (rxn08798_c), EC 3.1.1.5
   H2O + 1-tetradec-7-enoyl-sn-glycerol 3-phosphate → 2 H+ + Glycerol-3-phosphate + tetradecenoate  (cytosol)
   Genes: 1402207_._4_._peg_._635

242. N-Methylhexanamide amidohydrolase (rxn02584_c), EC 3.5.1.39
   H2O + N-Methylhexanamide ⇌ Methanamine + Hexanoate  (cytosol)
   Genes: 1402207_._4_._peg_._333

243. alpha-D-Hexose 1-phosphate 1,6-phosphomutase (rxn02379_c), EC 5.4.2.2
   alpha-D-Hexose 1-phosphate ⇌ alpha-D-Hexose 6-phosphate  (cytosol)
   Genes: 1402207_._4_._peg_._163

244. isotetradecanoyl-lipoteichoic acid synthesis (n=24), unlinked, D-alanine substituted (rxn10321_c)
   24 ATP + 24 D-Alanine + Isotetradecanoyllipoteichoic acid (n=24), linked, unsubstituted → 24 PPi + 24 AMP + 48 H+ + Isotetradecanoyllipoteichoic acid (n=24), linked, D-alanine substituted  (cytosol)
   Genes: 1402207_._4_._peg_._655

245. aminopeptidase (rxn12643_c), EC 3.4.13.18
   H2O + Ala-Leu → L-Alanine + L-Leucine  (cytosol)
   Genes: 1402207_._4_._peg_._847 or 1402207_._4_._peg_._384

246. Secondary_alcohol:NAD+ oxidoreductase (rxn05872_c), EC 1.1.1.1
   NAD + Secondary alcohol ⇌ NADH + H+ + Ketone  (cytosol)
   Genes: 1402207_._4_._peg_._1086 or 1402207_._4_._peg_._1355 or 1402207_._4_._peg_._1640 or 1402207_._4_._peg_._1762 or 1402207_._4_._peg_._1801

247. Protein biosynthesis (rxn13782_c)
   → Protein biosynthesis  (cytosol)
   Genes: (1402207_._4_._peg_._1335 or 1402207_._4_._peg_._17) and (1402207_._4_._peg_._2003 or 1402207_._4_._peg_._2004) and (1402207_._4_._peg_._229 or 1402207_._4_._peg_._526) and 1402207_._4_._peg_._1074 and 1402207_._4_._peg_._1100 and 1402207_._4_._peg_._1101 and 1402207_._4_._peg_._1103 and 1402207_._4_._peg_._1224 and 1402207_._4_._peg_._1290 and 1402207_._4_._peg_._1295 and 1402207_._4_._peg_._1331 and 1402207_._4_._peg_._1341 and 1402207_._4_._peg_._1342 and 1402207_._4_._peg_._135 and 1402207_._4_._peg_._144 and 1402207_._4_._peg_._1453 and 1402207_._4_._peg_._1455 and 1402207_._4_._peg_._1456 and 1402207_._4_._peg_._1466 and 1402207_._4_._peg_._1542 and 1402207_._4_._peg_._1591 and 1402207_._4_._peg_._1592 and 1402207_._4_._peg_._1817 and 1402207_._4_._peg_._1818 and 1402207_._4_._peg_._1824 and 1402207_._4_._peg_._1826 and 1402207_._4_._peg_._1827 and 1402207_._4_._peg_._1828 and 1402207_._4_._peg_._1832 and 1402207_._4_._peg_._1833 and 1402207_._4_._peg_._1834 and 1402207_._4_._peg_._1835 and 1402207_._4_._peg_._1836 and 1402207_._4_._peg_._1837 and 1402207_._4_._peg_._1838 and 1402207_._4_._peg_._1839 and 1402207_._4_._peg_._1840 and 1402207_._4_._peg_._1841 and 1402207_._4_._peg_._1842 and 1402207_._4_._peg_._1843 and 1402207_._4_._peg_._1844 and 1402207_._4_._peg_._1845 and 1402207_._4_._peg_._1846 and 1402207_._4_._peg_._1847 and 1402207_._4_._peg_._1848 and 1402207_._4_._peg_._1849 and 1402207_._4_._peg_._1850 and 1402207_._4_._peg_._1851 and 1402207_._4_._peg_._1890 and 1402207_._4_._peg_._1917 and 1402207_._4_._peg_._1972 and 1402207_._4_._peg_._2 and 1402207_._4_._peg_._2002 and 1402207_._4_._peg_._228 and 1402207_._4_._peg_._267 and 1402207_._4_._peg_._3 and 1402207_._4_._peg_._361 and 1402207_._4_._peg_._362 and 1402207_._4_._peg_._436 and 1402207_._4_._peg_._46 and 1402207_._4_._peg_._47 and 1402207_._4_._peg_._527 and 1402207_._4_._peg_._54 and 1402207_._4_._peg_._557 and 1402207_._4_._peg_._593 and 1402207_._4_._peg_._595 and 1402207_._4_._peg_._605 and 1402207_._4_._peg_._62 and 1402207_._4_._peg_._680 and 1402207_._4_._peg_._734 and 1402207_._4_._peg_._747 and 1402207_._4_._peg_._782 and 1402207_._4_._peg_._826

248. isohexadecanoyl-Diacylglycerol kinase (rxn10258_c), EC 2.7.1.107
   ATP + 1,2-Diisohexadecanoyl-sn-glycerol ⇌ ADP + 1,2-diisohexadecanoyl-sn-glycerol 3-phosphate  (cytosol)
   Genes: 1402207_._4_._peg_._50

249. isohexadecanoyl-phosphatidate cytidylyltransferase (rxn10225_c), EC 2.7.7.41
   CTP + 1,2-diisohexadecanoyl-sn-glycerol 3-phosphate ⇌ PPi + H+ + CDP-1,2-diisohexadecanoylglycerol  (cytosol)
   Genes: 1402207_._4_._peg_._998

250. isohexadecanoyl-CDPdiacylglycerol-serine O-phosphatidyltransferase (rxn10231_c), EC 2.7.8.8
   L-Serine + CDP-1,2-diisohexadecanoylglycerol → CMP + 2 H+ + Diisohexadecanoylphosphatidylserine  (cytosol)
   Genes: 1402207_._4_._peg_._1255

251. isohexadecanoyl-phosphatidylserine decarboxylase (rxn10237_c), EC 4.1.1.65
   2 H+ + Diisohexadecanoylphosphatidylserine ⇌ CO2 + Diisohexadecanoylphosphatidylethanolamine  (cytosol)
   Genes: 1402207_._4_._peg_._1256

252. Lysophospholipase L2 (2-acylglycerophosphoglycerol, n-C14:1) (rxn08847_c), EC 3.1.1.5
   H2O + 2-Acyl-sn-glycero-3-phosphoglycerol tetradec-7-enoyl → H+ + Glycerophosphoglycerol + tetradecenoate  (cytosol)
   Genes: 1402207_._4_._peg_._635

253. palmitoyl-lipoteichoic acid synthesis (n=24), unlinked, D-alanine substituted (rxn10316_c)
   24 ATP + 24 D-Alanine + Palmitoyllipoteichoic acid (n=24), linked, unsubstituted → 24 PPi + 24 AMP + 48 H+ + Palmitoyllipoteichoic acid (n=24), linked, D-alanine substituted  (cytosol)
   Genes: 1402207_._4_._peg_._655

254. isohexadecanoyl-lipoteichoic acid synthesis (n=24), unlinked, D-alanine substituted (rxn10324_c)
   24 ATP + 24 D-Alanine + Isohexadecanoyllipoteichoic acid (n=24), linked, unsubstituted → 24 PPi + 24 AMP + 48 H+ + Isohexadecanoyllipoteichoic acid (n=24), linked, D-alanine substituted  (cytosol)
   Genes: 1402207_._4_._peg_._655

255. Maltodextrin glucosidase (dextrin) (rxn09989_c)
   5 H2O + Dextrin → 6 D-Glucose  (cytosol)
   Genes: 1402207_._4_._peg_._482 or 1402207_._4_._peg_._982

256. UDPglucosamine 4-epimerase (rxn02737_c), EC 5.1.3.16
   UDP-glucosamine ⇌ UDP-galactosamine  (cytosol)
   Genes: 1402207_._4_._peg_._1546 or 1402207_._4_._peg_._1775

257. 3-Phospho-D-glyceroyl phosphate phosphohydrolase (rxn01103_c), EC 3.6.1.7
   H2O + 1,3-Bisphospho-D-glycerate → Phosphate + H+ + 3-Phosphoglycerate  (cytosol)
   Genes: 1402207_._4_._peg_._2126 or 1402207_._4_._peg_._971

258. dTDP-4-oxo-2,6-dideoxy-D-glucose 5-epimerase (rxn03816_c), EC 5.1.3.-
   dTDP-4-oxo-2,6-dideoxy-alpha-D-glucose ⇌ dTDP-4-oxo-2,6-dideoxy-L-glucose  (cytosol)
   Genes: 1402207_._4_._peg_._1879

259. Arbutin 6-phosphate glucohydrolase (rxn08025_c), EC 3.2.1.86
   H2O + Arbutin-6P ⇌ D-glucose-6-phosphate + Quinol  (cytosol)
   Genes: 1402207_._4_._peg_._1185 or 1402207_._4_._peg_._1745 or 1402207_._4_._peg_._492 or 1402207_._4_._peg_._991

260. 6-phospho-beta-glucosidase (rxn09992_c)
   H2O + Salicin-6P → D-glucose-6-phosphate + Saligenin  (cytosol)
   Genes: 1402207_._4_._peg_._1185 or 1402207_._4_._peg_._1745 or 1402207_._4_._peg_._492 or 1402207_._4_._peg_._991

261. 3-Oxooctodecanoyl-ACP:malonyl-[acyl-carrier-protein] C-acyltransferase (decarboxylating) (rxn05460_c), EC 2.3.1.0
   hexadecanoyl-acp + Malonyl-acyl-carrierprotein- → CO2 + ACP + 3-Oxooctodecanoyl-ACP  (cytosol)
   Genes: (1402207_._4_._peg_._38 or 1402207_._4_._peg_._959) and 1402207_._4_._peg_._34

262. rxn04132 (rxn04132_c)
   H2O + 5-Hydroxyisourate → CO2 + H+ + (R)-Allantoin  (cytosol)

263. ATP:viomycin O-phosphotransferase (rxn02576_c), EC 2.7.1.103
   ATP + Viomycin ⇌ ADP + H+ + O-Phosphoviomycin  (cytosol)
   Genes: 1402207_._4_._peg_._50

264. anteisopentadecanoyl-Diacylglycerol kinase (rxn10257_c), EC 2.7.1.107
   ATP + 1,2-Dianteisopentadecanoyl-sn-glycerol ⇌ ADP + 1,2-dianteisopentadecanoyl-sn-glycerol 3-phosphate  (cytosol)
   Genes: 1402207_._4_._peg_._50

265. anteisopentadecanoyl-phosphatidate cytidylyltransferase (rxn10224_c), EC 2.7.7.41
   CTP + 1,2-dianteisopentadecanoyl-sn-glycerol 3-phosphate ⇌ PPi + H+ + CDP-1,2-dianteisopentadecanoylglycerol  (cytosol)
   Genes: 1402207_._4_._peg_._998

266. anteisopentadecanoyl-CDPdiacylglycerol-serine O-phosphatidyltransferase (rxn10230_c), EC 2.7.8.8
   L-Serine + CDP-1,2-dianteisopentadecanoylglycerol → CMP + 2 H+ + Dianteisopentadecanoylphosphatidylserine  (cytosol)
   Genes: 1402207_._4_._peg_._1255

267. anteisopentadecanoyl-phosphatidylserine decarboxylase (rxn10236_c), EC 4.1.1.65
   2 H+ + Dianteisopentadecanoylphosphatidylserine ⇌ CO2 + Dianteisopentadecanoylphosphatidylethanolamine  (cytosol)
   Genes: 1402207_._4_._peg_._1256

268. anteisopentadecanoyl-lipoteichoic acid synthesis (n=24), unlinked, D-alanine substituted (rxn10323_c)
   24 ATP + 24 D-Alanine + Anteisopentadecanoyllipoteichoic acid (n=24), linked, unsubstituted → 24 PPi + 24 AMP + 47 H+ + Anteisopentadecanoyllipoteichoic acid (n=24), linked, D-alanine substituted  (cytosol)
   Genes: 1402207_._4_._peg_._655

269. Se-Adenosylselenohomocysteine hydrolase (rxn03378_c), EC 3.3.1.1
   H2O + Se-Adenosylselenohomocysteine ⇌ Adenosine + Selenohomocysteine  (cytosol)
   Genes: 1402207_._4_._peg_._1907

270. Lysophospholipase L2 (2-acylglycerophosphoethanolamine, n-C14:1) (rxn08840_c), EC 3.1.1.5
   H2O + 2-Acyl-sn-glycero-3-phosphoethanolamine tetradec-7-enoyl → H+ + Glycerophosphoethanolamine + tetradecenoate  (cytosol)
   Genes: 1402207_._4_._peg_._635

271. ATP:protein-L-histidine N(pi)-phosphotransferase (rxn06197_c), EC 2.7.13.1
   ATP + Protein histidine ⇌ ADP + H+ + Protein N-pros-phosphohistidine  (cytosol)
   Genes: 1402207_._4_._peg_._1349 or 1402207_._4_._peg_._431

272. rxn06750 (rxn06750_c), EC 2.4.99.8
   CMP-N-acetylneuraminate + GM2 ⇌ CMP + H+ + GD2  (cytosol)
   Genes: 1402207_._4_._peg_._377

273. 4-methyl-trans-pent-2-enoyl-ACP:NAD+ oxidoreductase (A-specific) (rxn05445_c), EC 1.3.1.0
   NADH + H+ + 4-methyl-trans-pent-2-enoyl-ACP → NAD + 4-methyl-pentanoyl-ACP  (cytosol)
   Genes: 1402207_._4_._peg_._28

274. 4-methyl-pentanoyl-ACP:malonyl-[acyl-carrier-protein] C-acyltransferase (decarboxylating) (rxn05413_c), EC 2.3.1.0
   Malonyl-acyl-carrierprotein- + 4-methyl-pentanoyl-ACP → CO2 + ACP + 6-methyl-3-oxo-heptanoyl-ACP  (cytosol)
   Genes: (1402207_._4_._peg_._38 or 1402207_._4_._peg_._959) and 1402207_._4_._peg_._34

275. 12-methyl-trans-tridec-2-enoyl-ACP:NAD+ oxidoreductase (A-specific) (rxn05449_c), EC 1.3.1.0
   NADH + H+ + 12-methyl-trans-tridec-2-enoyl-ACP → NAD + 12-methyl-tridecanoyl-ACP  (cytosol)
   Genes: 1402207_._4_._peg_._28

276. 12-methyl-tridecanoyl-ACP:malonyl-[acyl-carrier-protein] C-acyltransferase (decarboxylating) (rxn05429_c), EC 2.3.1.0
   Malonyl-acyl-carrierprotein- + 12-methyl-tridecanoyl-ACP → CO2 + ACP + 14-methyl-3-oxo-pentadecanoyl-ACP  (cytosol)
   Genes: (1402207_._4_._peg_._38 or 1402207_._4_._peg_._959) and 1402207_._4_._peg_._34

277. [Protein]-L-serine epimerase (rxn06870_c), EC 5.1.1.16
   Protein serine ⇌ [Protein]-D-serine  (cytosol)
   Genes: 1402207_._4_._peg_._835 or 1402207_._4_._peg_._836

278. ADP:D-ribose-5-phosphate adenylyltransferase (rxn00773_c), EC 2.7.7.35
   ADP + ribose-5-phosphate ⇌ Phosphate + ADPribose  (cytosol)
   Genes: 1402207_._4_._peg_._212

279. CMP-N-acetylneuraminate:alpha-N-acetylneuraminyl-2,3-beta-D-galactoside alpha-2,8-N-acetylneuraminyltransferase (rxn06728_c), EC 2.4.99.8
   CMP-N-acetylneuraminate + alpha-N-Acetylneuraminyl-2,3-beta-D-galactosyl-R ⇌ CMP + H+ + alpha-N-Acetylneuraminyl-2,8-alpha-N-acetylneuraminyl-2,3-beta-D- galactosyl-R  (cytosol)
   Genes: 1402207_._4_._peg_._377

280. Lysophospholipase L1 (2-acylglycerophosphoethanolamine, n-C18:0) (periplasm) (rxn08808_c), EC 3.1.1.5
   H2O + H+ + L-2-Lysophosphatidylethanolamine → Glycerophosphoethanolamine + ocdca  (cytosol)
   Genes: 1402207_._4_._peg_._635

281. S-Methyl-3-phospho-1-thio-D-glycerate phosphohydrolase (rxn03002_c), EC 3.1.3.14
   H2O + S-Methyl-3-phospho-1-thio-D-glycerate ⇌ Phosphate + H+ + S-Methyl-1-thio-D-glycerate  (cytosol)
   Genes: 1402207_._4_._peg_._1369

282. Lysolecithin 2,3-acylmutase (rxn02391_c), EC 5.4.1.1
   3-Lysolecithin ⇌ 2-Lysolecithin  (cytosol)
   Genes: 1402207_._4_._peg_._1566 or 1402207_._4_._peg_._610

283. Lysophospholipase L2 (2-acylglycerophosphotidate, n-C14:1) (rxn08819_c), EC 3.1.1.5
   H2O + 2-tetradec-7-enoyl-sn-glycerol 3-phosphate → 2 H+ + Glycerol-3-phosphate + tetradecenoate  (cytosol)
   Genes: 1402207_._4_._peg_._635

284. diacylglycerol kinase (n-C12:0) (rxn08294_c), EC 2.7.1.107
   ATP + 1,2-Diacyl-sn-glycerol didodecanoyl ⇌ ADP + 1,2-didodecanoyl-sn-glycerol 3-phosphate  (cytosol)
   Genes: 1402207_._4_._peg_._50

285. CDP-diacylglycerol synthetase (n-C12:0) (rxn08306_c), EC 2.7.7.41
   CTP + 1,2-didodecanoyl-sn-glycerol 3-phosphate ⇌ PPi + H+ + CDP-1,2-didodecanoylglycerol  (cytosol)
   Genes: 1402207_._4_._peg_._998

286. Phosphatidylserine syntase (n-C12:0) (rxn09205_c), EC 2.7.8.8
   L-Serine + CDP-1,2-didodecanoylglycerol → CMP + 2 H+ + phosphatidylserine didodecanoyl  (cytosol)
   Genes: 1402207_._4_._peg_._1255

287. Phosphatidylserine decarboxylase (n-C12:0) (rxn09197_c), EC 4.1.1.65
   2 H+ + phosphatidylserine didodecanoyl ⇌ CO2 + phosphatidylethanolamine didodecanoyl  (cytosol)
   Genes: 1402207_._4_._peg_._1256

288. glucosyltransferase III (LPS core synthesis) (rxn08620_c)
   UDP-glucose + glucosyl-galactosyl-glucosyl-inner core oligosaccharide lipid A ⇌ UDP + glucosyl-glucosyl-galactosyl-glucosyl-inner core oligosaccharide lipid A  (cytosol)
   Genes: 1402207_._4_._peg_._1228

289. 6-phospho-beta-D-glucosyl-(1->4)-D-glucose 6-phosphoglucohydrolase (rxn00608_c), EC 3.2.1.86
   H2O + cellobiose 6-phoshate → D-Glucose + D-glucose-6-phosphate  (cytosol)
   Genes: (1402207_._4_._peg_._1185 or 1402207_._4_._peg_._1745 or 1402207_._4_._peg_._492 or 1402207_._4_._peg_._991) or (1402207_._4_._peg_._1185 or 1402207_._4_._peg_._1745 or 1402207_._4_._peg_._492 or 1402207_._4_._peg_._991)

290. 8-methyl-trans-non-2-enoyl-ACP:NAD+ oxidoreductase (A-specific) (rxn05447_c), EC 1.3.1.0
   NADH + H+ + 8-methyl-trans-non-2-enoyl-ACP → NAD + 8-methyl-nonanoyl-ACP  (cytosol)
   Genes: 1402207_._4_._peg_._28

291. 8-methyl-nonanoyl-ACP:malonyl-[acyl-carrier-protein] C-acyltransferase (decarboxylating) (rxn05421_c), EC 2.3.1.0
   Malonyl-acyl-carrierprotein- + 8-methyl-nonanoyl-ACP → CO2 + ACP + 10-methyl-3-oxo-undecanoyl-ACP  (cytosol)
   Genes: (1402207_._4_._peg_._38 or 1402207_._4_._peg_._959) and 1402207_._4_._peg_._34

292. Undecaprenyl-diphospho-N-acetylmuramoyl-(N-acetylglucosamine)- (rxn03409_c), EC 6.3.1.2
   ATP + NH3 + Undecaprenyl-diphospho-N-acetylmuramoyl--N-acetylglucosamine-L-ala-D-glu-meso-2-6-diaminopimeloyl-D-ala-D-ala → ADP + Phosphate + H+ + Undecaprenyl-diphospho-N-acetylmuramoyl-(N-acetylglucosamine)-L-alanyl-D-glutaminyl-meso-2,6-diaminopimeloyl-D-alanyl-D-alanine  (cytosol)
   Genes: 1402207_._4_._peg_._27

293. adenylate kinase (Inorganic triphosphate) (rxn10052_c)
   AMP + Triphosphate ⇌ ADP + PPi  (cytosol)
   Genes: 1402207_._4_._peg_._1830

294. rxn04133 (rxn04133_c)
   H2O + 5-Hydroxyisourate → CO2 + H+ + Allantoin  (cytosol)

295. Acetamide amidohydrolase (rxn00231_c), EC 3.5.1.4
   H2O + Acetamide → NH3 + Acetate  (cytosol)
   Genes: 1402207_._4_._peg_._232

296. hydrogen peroxide reductase (thioredoxin) (rxn09296_c), EC 1.11.1.-
   H2O2 + trdrd → 2 H2O + trdox  (cytosol)
   Genes: Thioredoxin or Thioredoxin or Thioredoxin

297. trans-Octodec-2-enoyl-ACP:NAD+ oxidoreductase (A-specific) (rxn05464_c), EC 1.3.1.0
   NADH + H+ + trans-Octodec-2-enoyl-ACP → NAD + Octodecanoyl-ACP  (cytosol)
   Genes: 1402207_._4_._peg_._28

298. isotetradecanoyl-Diacylglycerol kinase (rxn10255_c), EC 2.7.1.107
   ATP + 1,2-Diisotetradecanoyl-sn-glycerol ⇌ ADP + 1,2-diisotetradecanoyl-sn-glycerol 3-phosphate  (cytosol)
   Genes: 1402207_._4_._peg_._50

299. isotetradecanoyl-phosphatidate cytidylyltransferase (rxn10222_c), EC 2.7.7.41
   CTP + 1,2-diisotetradecanoyl-sn-glycerol 3-phosphate ⇌ PPi + H+ + CDP-1,2-diisotetradecanoylglycerol  (cytosol)
   Genes: 1402207_._4_._peg_._998

300. isotetradecanoyl-CDPdiacylglycerol-serine O-phosphatidyltransferase (rxn10228_c), EC 2.7.8.8
   L-Serine + CDP-1,2-diisotetradecanoylglycerol → CMP + 2 H+ + Diisotetradecanoylphosphatidylserine  (cytosol)
   Genes: 1402207_._4_._peg_._1255

301. isotetradecanoyl-phosphatidylserine decarboxylase (rxn10234_c), EC 4.1.1.65
   2 H+ + Diisotetradecanoylphosphatidylserine ⇌ CO2 + Diisotetradecanoylphosphatidylethanolamine  (cytosol)
   Genes: 1402207_._4_._peg_._1256

302. diacylglycerol kinase (n-C14:0) (rxn08295_c), EC 2.7.1.107
   ATP + 1,2-Diacyl-sn-glycerol ditetradecanoyl ⇌ ADP + 1,2-ditetradecanoyl-sn-glycerol 3-phosphate  (cytosol)
   Genes: 1402207_._4_._peg_._50

303. CDP-diacylglycerol synthetase (n-C14:0) (rxn08307_c), EC 2.7.7.41
   CTP + 1,2-ditetradecanoyl-sn-glycerol 3-phosphate ⇌ PPi + H+ + CDP-1,2-ditetradecanoylglycerol  (cytosol)
   Genes: 1402207_._4_._peg_._998

304. Phosphatidylserine syntase (n-C14:0) (rxn09206_c), EC 2.7.8.8
   L-Serine + CDP-1,2-ditetradecanoylglycerol → CMP + 2 H+ + phosphatidylserine ditetradecanoyl  (cytosol)
   Genes: 1402207_._4_._peg_._1255

305. Phosphatidylserine decarboxylase (n-C14:0) (rxn09198_c), EC 4.1.1.65
   2 H+ + phosphatidylserine ditetradecanoyl ⇌ CO2 + phosphatidylethanolamine ditetradecanoyl  (cytosol)
   Genes: 1402207_._4_._peg_._1256

306. 2-dehydropantoate formaldehyde-lyase (3-methyl-2-oxobutanoate-forming) (rxn00905_c), EC 2.1.2.11, 4.1.2.12
   2-Dehydropantoate ⇌ Formaldehyde + 3-Methyl-2-oxobutanoate  (cytosol)
   Genes: 1402207_._4_._peg_._1236

307. formaldehyde:NAD+ oxidoreductase (mycothiol-formylating) (rxn03618_c), EC 1.2.1.-, 1.2.1.66
   NAD + Formaldehyde + Mycothiol ⇌ NADH + H+ + S-Formylmycothiol  (cytosol)
   Genes: 1402207_._4_._peg_._314

308. diacylglycerol kinase (n-C16:1) (rxn08298_c), EC 2.7.1.107
   ATP + 1,2-Diacyl-sn-glycerol dihexadec-9-enoyl ⇌ ADP + 1,2-dihexadec-9-enoyl-sn-glycerol 3-phosphate  (cytosol)
   Genes: 1402207_._4_._peg_._50

309. CDP-diacylglycerol synthetase (n-C16:1) (rxn08310_c), EC 2.7.7.41
   CTP + 1,2-dihexadec-9-enoyl-sn-glycerol 3-phosphate ⇌ PPi + H+ + CDP-1,2-dihexadec-9-enoylglycerol  (cytosol)
   Genes: 1402207_._4_._peg_._998

310. Phosphatidylserine syntase (n-C16:1) (rxn09209_c), EC 2.7.8.8
   L-Serine + CDP-1,2-dihexadec-9-enoylglycerol → CMP + 2 H+ + phosphatidylserine dihexadec-9-enoyl  (cytosol)
   Genes: 1402207_._4_._peg_._1255

311. Phosphatidylserine decarboxylase (n-C16:1) (rxn09201_c), EC 4.1.1.65
   2 H+ + phosphatidylserine dihexadec-9-enoyl ⇌ CO2 + phosphatidylethanolamine dihexadec-9enoyl  (cytosol)
   Genes: 1402207_._4_._peg_._1256

312. anteisoheptadecanoyl-UDP-glucosyltransferase (monoglucosyl) (rxn10284_c)
   UDP-glucose + 1,2-Dianteisoheptadecanoyl-sn-glycerol → UDP + Monoglucosyl-1,2 dianteisoheptadecanoylglycerol  (cytosol)

313. anteisoheptadecanoyl-UDP-glucosyltransferase (diglucosyl) (rxn10275_c)
   UDP-glucose + Monoglucosyl-1,2 dianteisoheptadecanoylglycerol → UDP + Diglucosyl-1,2 dianteisoheptadecanoylglycerol  (cytosol)

314. anteisoheptadecanoyl-lipoteichoic acid synthesis (n=24), linked, unsubstituted (rxn10293_c), EC 2.7.8.12
   24 CDPglycerol + Diglucosyl-1,2 dianteisoheptadecanoylglycerol → 24 CMP + 24 H+ + Anteisoheptadecanoyllipoteichoic acid (n=24), linked, unsubstituted  (cytosol)

315. anteisoheptadecanoyl-lipoteichoic acid synthesis (n=24), unlinked, D-alanine substituted (rxn10320_c)
   24 ATP + 24 D-Alanine + Anteisoheptadecanoyllipoteichoic acid (n=24), linked, unsubstituted → 24 PPi + 24 AMP + 48 H+ + Anteisoheptadecanoyllipoteichoic acid (n=24), linked, D-alanine substituted  (cytosol)
   Genes: 1402207_._4_._peg_._655

316. anteisoheptadecanoyl-lipoteichoic acid synthesis (n=24), linked, glucose substituted (rxn10302_c), EC 2.4.1.52
   24 UDP-glucose + Anteisoheptadecanoyllipoteichoic acid (n=24), linked, unsubstituted → 24 UDP + Anteisoheptadecanoyllipoteichoic acid (n=24), linked, glucose substituted  (cytosol)

317. anteisoheptadecanoyl-lipoteichoic acid synthesis (n=24), linked, N-acetylglucosamine substituted (rxn10311_c), EC 2.7.8.-
   24 UDP-N-acetylglucosamine + Anteisoheptadecanoyllipoteichoic acid (n=24), linked, unsubstituted → 24 UDP + Anteisoheptadecanoyllipoteichoic acid (n=24), linked, N-acetyl-D-glucosamine  (cytosol)

318. CDP-glycerol:poly(glycerophosphate) glycerophosphotransferase (rxn10192_c), EC 2.7.8.12
   45 CDPglycerol + N-Acetyl-beta-D-mannosaminyl-1,4-N-acetyl-D- glucosaminyldiphosphoundecaprenol → 45 CMP + 45 H+ + Prenol-45n teichoic acid  (cytosol)

319. D-alanine-poly(phosphoribitol) ligase (rxn10191_c), EC 6.1.1.13
   45 ATP + 45 D-Alanine + Prenol-45n teichoic acid → 45 PPi + 45 AMP + 90 H+ + Prenol-45n teichoic acid-alanine substituted  (cytosol)
   Genes: 1402207_._4_._peg_._655 and 1402207_._4_._peg_._657 and 1402207_._4_._peg_._658

320. Poly(glycerol-phosphate) alpha-glucosyltransferase (rxn10193_c), EC 2.4.1.52
   45 UDP-glucose + Prenol-45n teichoic acid → 45 UDP + Prenol-45n teichoic acid-glucose substituted  (cytosol)

321. Adenosine 3',5'-bisphosphate 3'-phosphohydrolase (rxn00137_c), EC 3.1.3.7
   H2O + Adenosine 3-5-bisphosphate → Phosphate + AMP  (cytosol)

322. 2-octaprenyl-6-methoxyphenol hydroxylase (rxn12224_c)
   O2 + 2-Octaprenyl-6-methoxyphenol → H2O + 2-Octaprenyl-6-methoxy-1,4-benzoquinone  (cytosol)

323. trans-hexaprenyltranstransferase (rxn03891_c), EC 2.5.1.-, 2.5.1.30
   Isopentenyldiphosphate + all-trans-Hexaprenyl diphosphate → PPi + H+ + all-trans-Heptaprenyl diphosphate  (cytosol)

324. rxn12008 (rxn12008_c), EC 2.5.1.-
   Isopentenyldiphosphate + all-trans-Heptaprenyl diphosphate → PPi + H+ + Farnesylfarnesylgeraniol  (cytosol)

325. 2-octaprenylphenol hydroxylase (rxn12225_c)
   O2 + 2 2-Octaprenylphenol → 2 2-Octaprenyl-6-hydroxyphenol  (cytosol)

326. TECA4S (rxn10197_c)
   H2O + 30 UDP-glucose + 30 UDP-N-acetyl-D-galactosamine → 30 UDP + 30 H+ + 30 UMP + tcam  (cytosol)

327. stearoyl-UDP-glucosyltransferase (monoglucosyl) (rxn10282_c)
   UDP-glucose + 1,2-Diacyl-sn-glycerol dioctadecanoyl → UDP + Monoglucosyl-1,2 distearoylglycerol  (cytosol)

328. stearoyl-UDP-glucosyltransferase (diglucosyl) (rxn10273_c)
   UDP-glucose + Monoglucosyl-1,2 distearoylglycerol → UDP + Diglucosyl-1,2 distearoylglycerol  (cytosol)

329. stearoyl-lipoteichoic acid synthesis (n=24), linked, unsubstituted (rxn10291_c), EC 2.7.8.12
   24 CDPglycerol + Diglucosyl-1,2 distearoylglycerol → 24 CMP + 24 H+ + Stearoyllipoteichoic acid (n=24), linked, unsubstituted  (cytosol)

330. stearoyl-lipoteichoic acid synthesis (n=24), unlinked, D-alanine substituted (rxn10318_c)
   24 ATP + 24 D-Alanine + Stearoyllipoteichoic acid (n=24), linked, unsubstituted → 24 PPi + 24 AMP + 48 H+ + Stearoyllipoteichoic acid (n=24), linked, D-alanine substituted  (cytosol)
   Genes: 1402207_._4_._peg_._655

331. stearoyl-lipoteichoic acid synthesis (n=24), linked, N-acetylglucosamine substituted (rxn10309_c), EC 2.7.8.-
   24 UDP-N-acetylglucosamine + Stearoyllipoteichoic acid (n=24), linked, unsubstituted → 24 UDP + Stearoyllipoteichoic acid (n=24), linked, N-acetyl-D-glucosamine  (cytosol)

332. stearoyl-lipoteichoic acid synthesis (n=24), linked, glucose substituted (rxn10300_c), EC 2.4.1.52
   24 UDP-glucose + Stearoyllipoteichoic acid (n=24), linked, unsubstituted → 24 UDP + Stearoyllipoteichoic acid (n=24), linked, glucose substituted  (cytosol)

333. isoheptadecanoyl-UDP-glucosyltransferase (monoglucosyl) (rxn10283_c)
   UDP-glucose + 1,2-Diisoheptadecanoyl-sn-glycerol → UDP + Monoglucosyl-1,2 diisoheptadecanoylglycerol  (cytosol)

334. isoheptadecanoyl-UDP-glucosyltransferase (diglucosyl) (rxn10274_c)
   UDP-glucose + Monoglucosyl-1,2 diisoheptadecanoylglycerol → UDP + Diglucosyl-1,2 diisoheptadecanoylglycerol  (cytosol)

335. isoheptadecanoyl-lipoteichoic acid synthesis (n=24), linked, unsubstituted (rxn10292_c), EC 2.7.8.12
   24 CDPglycerol + Diglucosyl-1,2 diisoheptadecanoylglycerol → 24 CMP + 24 H+ + Isoheptadecanoyllipoteichoic acid (n=24), linked, unsubstituted  (cytosol)

336. isoheptadecanoyl-lipoteichoic acid synthesis (n=24), unlinked, D-alanine substituted (rxn10319_c)
   24 ATP + 24 D-Alanine + Isoheptadecanoyllipoteichoic acid (n=24), linked, unsubstituted → 24 PPi + 24 AMP + 48 H+ + Isoheptadecanoyllipoteichoic acid (n=24), linked, D-alanine substituted  (cytosol)
   Genes: 1402207_._4_._peg_._655

337. isoheptadecanoyl-lipoteichoic acid synthesis (n=24), linked, N-acetylglucosamine substituted (rxn10310_c), EC 2.7.8.-
   24 UDP-N-acetylglucosamine + Isoheptadecanoyllipoteichoic acid (n=24), linked, unsubstituted → 24 UDP + Isoheptadecanoyllipoteichoic acid (n=24), linked, N-acetyl-D-glucosamine  (cytosol)

338. isoheptadecanoyl-lipoteichoic acid synthesis (n=24), linked, glucose substituted (rxn10301_c), EC 2.4.1.52
   24 UDP-glucose + Isoheptadecanoyllipoteichoic acid (n=24), linked, unsubstituted → 24 UDP + Isoheptadecanoyllipoteichoic acid (n=24), linked, glucose substituted  (cytosol)

339. biotin-carboxyl-carrier-protein:carbon-dioxide ligase (ADP-forming) (rxn06672_c), EC 6.3.4.14
   ATP + H2CO3 + Holo-[carboxylase] ⇌ ADP + Phosphate + H+ + Carboxybiotin-carboxyl-carrier protein  (cytosol)
   Genes: (1402207_._4_._peg_._1288 or 1402207_._4_._peg_._2070 or 1402207_._4_._peg_._2071) and 1402207_._4_._peg_._31 and 1402207_._4_._peg_._33

340. Acetyl-CoA:carbon-dioxide ligase (ADP-forming) (rxn06673_c), EC 6.4.1.2
   Acetyl-CoA + Carboxybiotin-carboxyl-carrier protein → Malonyl-CoA + Holo-[carboxylase]  (cytosol)
   Genes: 1402207_._4_._peg_._29 and 1402207_._4_._peg_._30

341. glycogen synthase (ADPGlc) (rxn08615_c), EC 2.4.1.21
   ADPglucose + glycogen(n-1) ⇌ ADP + Glycogen  (cytosol)
   Genes: 1402207_._4_._peg_._1997

342. 1,4-alpha-glucan-branching enzyme (rxn05740_c)
   Phosphate + Glycogen ⇌ Glucose-1-phosphate + glycogen(n-1)  (cytosol)
   Genes: 1402207_._4_._peg_._1723 or 1402207_._4_._peg_._1996

343. L-Lactate dehydrogenase (menaquinone) (rxn08793_c), EC 1.1.2.3
   L-Lactate + Menaquinone 8 → Pyruvate + Menaquinol 8  (cytosol)
   Genes: 1402207_._4_._peg_._1607 or 1402207_._4_._peg_._1787 or 1402207_._4_._peg_._1854 or 1402207_._4_._peg_._633

344. S-adenosylmethione:2-demthylmenaquinone methyltransferase (menaquinone 7) (rxn13661_c)
   S-Adenosyl-homocysteine + H+ + Menaquinone 7 → S-Adenosyl-L-methionine + 2dmmq7  (cytosol)

345. S-adenosylmethione:2-demethylmenaquinone methyltransferase (rxn10094_c)
   S-Adenosyl-L-methionine + 2-Demethylmenaquinone 8 → S-Adenosyl-homocysteine + H+ + Menaquinone 8  (cytosol)

346. 1,4-dihydroxy-2-naphthoate octaprenyltransferase (rxn05267_c)
   NADH + CO2 + PPi + H+ + 2dmmq7 → NAD + 1-4-Dihydroxy-2-naphthoate + all-trans-Heptaprenyl diphosphate  (cytosol)